AGORA2 Streptococcus mutans TCI 399: Galactose metabolism
Organism: Streptococcus mutans TCI 399
10 reactions and 18 genes.

reaction | equation | compartment | EC | gene rule | PMID
6-phospho-beta-galactosidase | Water + Lactose 6-phosphate <=> 6-Phospho-D-galactose + D-glucose | cytosol | 3.2.1.85 | - | -
6-phospho-beta-galactosidase | Water + Lactose 6-phosphate <=> 6-Phospho-D-galactose + beta D-glucose | cytosol | 3.2.1.85 | WP_002266230.1 or K3W_RS0106705 | -
galactose-6-phosphate isomerase | 6-Phospho-D-galactose <=> D-Tagatose 6-phosphate | cytosol | 5.3.1.26 | K3W_RS0106735 or K3W_RS0106730 | -
2-dehydro-3-deoxy-6-phosphogalactonate aldolase | 2-Dehydro-3-deoxy-D-galactonate 6-phosphate <=> Glyceraldehyde 3-phosphate + Pyruvate | cytosol | 4.1.2.21 | K3W_RS0104330 or WP_002279645.1 | -
Tagatose-bisphosphate aldolase | D-Tagatose 1,6-biphosphate <=> Dihydroxyacetone phosphate + Glyceraldehyde 3-phosphate | cytosol | 4.1.2.40 | K3W_RS0100555 or K3W_RS0106720 | -
Galactokinase | ATP + D-Galactose => ADP + D-galactopyranose 1-phosphate + proton | cytosol | 2.7.1.6 | WP_002262879.1 or K3W_RS0103990 | -
Galactose-1-Phosphate Uridylyltransferase | D-galactopyranose 1-phosphate + proton + UTP <=> Diphosphate + UDP-D-galactose(2-) | cytosol | 2.7.7.10, 2.7.7.64 | WP_002262880.1 or K3W_RS0103995 | -
UDPglucose 4-Epimerase | UDPglucose <=> UDP-D-galactose(2-) | cytosol | 5.1.3.2 | WP_002262881.1 or K3W_RS0104000 or K3W_RS0109320 or WP_002279589.1 | -
UDPglucose-Hexose-1-Phosphate Uridylyltransferase | D-galactopyranose 1-phosphate + UDPglucose <=> D-Glucose 1-phosphate + UDP-D-galactose(2-) | cytosol | 2.7.7.12 | - | -
UTP-Glucose-1-Phosphate Uridylyltransferase | D-Glucose 1-phosphate + proton + UTP <=> Diphosphate + UDPglucose | cytosol | 2.7.7.9 | K3W_RS0101385 or galU | -

Genes: WP_002266230.1, K3W_RS0106705, K3W_RS0104330, WP_002279645.1, K3W_RS0106735, K3W_RS0106730, WP_002262879.1, K3W_RS0103990, WP_002262880.1, K3W_RS0103995, K3W_RS0101385, galU, K3W_RS0100555, K3W_RS0106720, WP_002262881.1, K3W_RS0104000, K3W_RS0109320, WP_002279589.1